AGORA2 Ruminococcaceae nov ERR1022452: Citric acid cycle
Organism: Ruminococcaceae nov ERR1022452
7 reactions and 8 genes.

1. aconitase (half-reaction A, Citrate hydro-lyase) (ACONTa), EC 4.2.1.3
   Citrate ⇌ cis-Aconitate + Water  (cytosol)
   Genes: unknown gene and ERR1022452.contigs.RAST.CDS.829

2. aconitase (half-reaction B, Isocitrate hydro-lyase) (ACONTb), EC 4.2.1.3
   cis-Aconitate + Water ⇌ Isocitrate  (cytosol)
   Genes: unknown gene and ERR1022452.contigs.RAST.CDS.829

3. fumarate reductase (FRD2), EC 1.3.99.1
   Fumarate + Menaquinol 8 → Menaquinone 8 + Succinate  (cytosol)

4. fumarate reductase (FRD3), EC 1.3.99.1
   2-Demethylmenaquinol 8 + Fumarate → 2-Demethylmenaquinone 8 + Succinate  (cytosol)

5. Fumarase (FUM), EC 4.2.1.2
   Fumarate + Water ⇌ L-malate  (cytosol)
   Genes: ERR1022452.contigs.RAST.CDS.1093

6. Oxaloacetate synthase, reversible (OAASr), EC 2.3.3.1, 2.3.3.3, 4.1.3.7
   Citrate + Coenzyme A + proton ⇌ Acetyl-CoA + Water + Oxaloacetate  (cytosol)
   Genes: ERR1022452.contigs.RAST.CDS.431 or ERR1022452.contigs.RAST.CDS.1665

7. 2-oxoglutarate synthase (rev) (OOR2r), EC 1.2.7.3
   Carbon dioxide + Reduced ferredoxin + Succinyl-CoA ⇌ 2-Oxoglutarate + Coenzyme A + Oxidized ferredoxin + proton  (cytosol)
   Genes: ERR1022452.contigs.RAST.CDS.653 or ERR1022452.contigs.RAST.CDS.655 or ERR1022452.contigs.RAST.CDS.654 or ERR1022452.contigs.RAST.CDS.652

Genes: ERR1022452.contigs.RAST.CDS.829, ERR1022452.contigs.RAST.CDS.1093, ERR1022452.contigs.RAST.CDS.431, ERR1022452.contigs.RAST.CDS.1665, ERR1022452.contigs.RAST.CDS.653, ERR1022452.contigs.RAST.CDS.655, ERR1022452.contigs.RAST.CDS.654, ERR1022452.contigs.RAST.CDS.652